A KEGG organism pathway
Organism: Staphylococcus aureus subsp. aureus MSSA476 (MSSA) (Prokaryotes > Bacteria > Bacilli > Staphylococcus)
Derived from the reference map by orthology, which does not show that the pathway is active here.

[Reaction sequence 1]
1. Pimeloyl-[acyl-carrier protein] => 8-Amino-7-oxononanoate. Pimeloyl-[acyl-carrier protein] + L-Alanine <=> 8-Amino-7-oxononanoate + Acyl-carrier protein + CO2 (R10124, EC 2.3.1.47). Catalysed by 8-amino-7-oxononanoate synthase: SAS2315.
2. New starting compound: Pimeloyl-CoA => 8-Amino-7-oxononanoate. Pimeloyl-CoA + L-Alanine <=> 8-Amino-7-oxononanoate + CoA + CO2 (R03210, EC 2.3.1.47). Catalysed by 8-amino-7-oxononanoate synthase: SAS2315.
3. 8-Amino-7-oxononanoate => 7,8-Diaminononanoate. S-Adenosyl-L-methionine + 8-Amino-7-oxononanoate <=> S-Adenosyl-4-methylthio-2-oxobutanoate + 7,8-Diaminononanoate (R03231, EC 2.6.1.62). Catalysed by adenosylmethionine---8-amino-7-oxononanoate aminotransferase: SAS2317.
4. 7,8-Diaminononanoate => Dethiobiotin. ATP + 7,8-Diaminononanoate + CO2 <=> ADP + Orthophosphate + Dethiobiotin (R03182, EC 6.3.3.3). Catalysed by dethiobiotin synthetase: SAS2318.
5. Dethiobiotin => Biotin. Dethiobiotin + Sulfur donor + 2 S-Adenosyl-L-methionine + 2 e- + 2 H+ <=> Biotin + 2 L-Methionine + 2 5'-Deoxyadenosine (R01078, EC 2.8.1.6). Catalysed by biotin synthase: SAS2316.

[Reaction sequence 2 (genes listed for only part of it)]
1. Malonyl-[acyl-carrier protein] => Malonyl-[acp] methyl ester. Reaction R09543. No gene is listed for this step.
2. Malonyl-[acp] methyl ester => 3-Ketoglutaryl-[acp] methyl ester. Malonyl-[acp] methyl ester + Malonyl-[acyl-carrier protein] <=> 3-Ketoglutaryl-[acp] methyl ester + CO2 + Acyl-carrier protein (R10115, EC 2.3.1.179). Catalysed by 3-oxoacyl-[acyl-carrier-protein] synthase II: SAS0854.
3. 3-Ketoglutaryl-[acp] methyl ester => 3-Hydroxyglutaryl-[acp] methyl ester. 3-Ketoglutaryl-[acp] methyl ester + NADPH + H+ <=> 3-Hydroxyglutaryl-[acp] methyl ester + NADP+ (R10116, EC 1.1.1.100). Catalysed by 3-oxoacyl-[acyl-carrier protein] reductase: SAS1165, SAS1214.
4. 3-Hydroxyglutaryl-[acp] methyl ester => Enoylglutaryl-[acp] methyl ester. 3-Hydroxyglutaryl-[acp] methyl ester <=> Enoylglutaryl-[acp] methyl ester + H2O (R10117, EC 4.2.1.59). Catalysed by 3-hydroxyacyl-[acyl-carrier-protein] dehydratase: SAS2002.
5. Enoylglutaryl-[acp] methyl ester => Glutaryl-[acp] methyl ester. Enoylglutaryl-[acp] methyl ester + NADPH + H+ <=> Glutaryl-[acp] methyl ester + NADP+ (R10118, EC 1.3.1.10). Catalysed by enoyl-[acyl-carrier protein] reductase I: SAS0880.
6. Glutaryl-[acp] methyl ester => 3-Ketopimeloyl-[acp] methyl ester. Glutaryl-[acp] methyl ester + Malonyl-[acyl-carrier protein] <=> 3-Ketopimeloyl-[acp] methyl ester + CO2 + Acyl-carrier protein (R10119, EC 2.3.1.179). Catalysed by 3-oxoacyl-[acyl-carrier-protein] synthase II: SAS0854.
7. 3-Ketopimeloyl-[acp] methyl ester => 3-Hydroxypimeloyl-[acp] methyl ester. 3-Ketopimeloyl-[acp] methyl ester + NADPH + H+ <=> 3-Hydroxypimeloyl-[acp] methyl ester + NADP+ (R10120, EC 1.1.1.100). Catalysed by 3-oxoacyl-[acyl-carrier protein] reductase: SAS1165, SAS1214.
8. 3-Hydroxypimeloyl-[acp] methyl ester => Enoylpimeloyl-[acp] methyl ester. 3-Hydroxypimeloyl-[acp] methyl ester <=> Enoylpimeloyl-[acp] methyl ester + H2O (R10121, EC 4.2.1.59). Catalysed by 3-hydroxyacyl-[acyl-carrier-protein] dehydratase: SAS2002.
9. Enoylpimeloyl-[acp] methyl ester => Pimeloyl-[acyl-carrier protein] methyl ester. Enoylpimeloyl-[acp] methyl ester + NADPH + H+ <=> Pimeloyl-[acyl-carrier protein] methyl ester + NADP+ (R10122, EC 1.3.1.10). Catalysed by enoyl-[acyl-carrier protein] reductase I: SAS0880.
10. Pimeloyl-[acyl-carrier protein] methyl ester => Pimeloyl-[acyl-carrier protein]. Reaction R09725. No gene is listed for this step.

[Further reactions]
- Pimelate => Pimeloyl-CoA. ATP + Pimelate + CoA <=> AMP + Diphosphate + Pimeloyl-CoA (R03209, EC 6.2.1.14). Catalysed by 6-carboxyhexanoate--CoA ligase: SAS2314.
- 8-Amino-7-(carboxyamino)nonanoate => Dethiobiotin. 8-Amino-7-(carboxyamino)nonanoate + ATP <=> Dethiobiotin + ADP + Orthophosphate (R12934, EC 6.3.3.3). Catalysed by dethiobiotin synthetase: SAS2318.
- Biotin => Biotinyl-5'-AMP. ATP + Biotin <=> Diphosphate + Biotinyl-5'-AMP (R01074, EC 6.3.4.15). Catalysed by BirA family transcriptional regulator, biotin operon repressor / biotin---[acetyl-CoA-carboxylase] ligase: SAS1399.
- Biotinyl-5'-AMP => Holo-[carboxylase]. Biotinyl-5'-AMP + Apo-[carboxylase] <=> AMP + Holo-[carboxylase] (R05145, EC 6.3.4.15). Catalysed by BirA family transcriptional regulator, biotin operon repressor / biotin---[acetyl-CoA-carboxylase] ligase: SAS1399.

The pathway described above: Biotin metabolism - Staphylococcus aureus subsp. aureus MSSA476 (MSSA)
KEGG pathway sas00780
Class: Metabolism > Metabolism of cofactors and vitamins

[Modules complete in this genome]
- Biotin biosynthesis, pimeloyl-ACP/CoA => biotin (M00123)
- Biotin biosynthesis, BioW pathway, pimelate => pimeloyl-CoA => biotin (M00577)
